One subsystem of Path2Models BMID000000142319, a genome-scale metabolic model of alpha proteobacterium HIMB59: 1 reaction and 1 gene.
The model assigns no subsystems; reactions are grouped by the KEGG pathway of their KEGG reaction, so a group may be only a fragment of its pathway. Arrows are two-way because the pipeline did not curate directions.

1. Chloroacetic acid halidohydrolase, EC 3.8.1.10, 3.8.1.2, 3.8.1.3, 3.8.1.9
   H(+) + glycolate + Cl(-) <-> chloroacetate + H2O  (intracellular)
   Genes: HIMB59_00006870
   KEGG R05287

Subsystem: Chlorocyclohexane and chlorobenzene degradation